Transport of unknown mechanism in an organism or community that the file does not name
Subsystem of AA3 (Toepfer-Lab/C7-maize-syncom), a genome-scale metabolic model of an organism or community that the file does not name. It holds 4 reactions.
The model file names no subsystems; reactions are grouped by the subsystem or pathway that their identifiers have in BiGG, VMH, KEGG or MetaCyc, so a group may be only a fragment of its pathway.

- 4-Aminobenzoate [cytosol] <=> 4-Aminobenzoate [extracellular space]. 4 Aminobenzoate mitochondrial transport via diffusion, no gene assigned. MetaNetX MNXR94995.
- Biotin [cytosol] <=> Biotin [extracellular space]. Release of biotin across the basolatral membrane, no gene assigned. Rhea 28458, 28459; MetaNetX MNXR96333.
- 4,5-dihydroxy-2,3-pentanedione [cytosol] => 4,5-dihydroxy-2,3-pentanedione [extracellular space]. DHPt, no gene assigned.
- Succinate [extracellular space] <=> Succinate [cytosol]. Succinate transport via diffusion, no gene assigned. MetaNetX MNXR104619.